Organism: Homo sapiens
Category: Metabolic

Reactions and transport:
1. NADH + Dihydroxyacetone phosphate + Hydrogen Ion => NAD + Glycerol 3-phosphate; enzyme: Glycerol-3-phosphate dehydrogenase [NAD(+)], cytoplasmic (GPD1)
2. Nervonoyl-CoA + Glycerol 3-phosphate => Coenzyme A + LPA(24:1(15Z)/0:0); enzyme: Glycerol-3-phosphate acyltransferase 1, mitochondrial (GPAM)
3. Eicosapentaenoyl-CoA + LPA(24:1(15Z)/0:0) => Coenzyme A + PA(24:1(15Z)/20:5(5Z,8Z,11Z,14Z,17Z)); enzyme: 1-acyl-sn-glycerol-3-phosphate acyltransferase alpha (AGPAT1)
4. Water + PA(24:1(15Z)/20:5(5Z,8Z,11Z,14Z,17Z)) => DG(24:1(15Z)/20:5(5Z,8Z,11Z,14Z,17Z)/0:0) + Phosphate; enzyme: Phosphatidate phosphatase LPIN1 (LPIN1)
5. DG(24:1(15Z)/20:5(5Z,8Z,11Z,14Z,17Z)/0:0) + alpha-Linolenoyl-CoA => Coenzyme A + TG(24:1(15Z)/20:5(5Z,8Z,11Z,14Z,17Z)/18:3(9Z,12Z,15Z)); enzyme: Diacylglycerol O-acyltransferase 1 (DGAT1)

Linked pathways:
Glycolysis via Dihydroxyacetone phosphate

Proteins:
Glycerol-3-phosphate acyltransferase 1, mitochondrial (GPAM, Q9HCL2); Glycerol-3-phosphate dehydrogenase [NAD(+)], cytoplasmic (GPD1, P21695); 1-acyl-sn-glycerol-3-phosphate acyltransferase alpha (AGPAT1, Q99943); Diacylglycerol O-acyltransferase 1 (DGAT1, O75907); Phosphatidate phosphatase LPIN1 (LPIN1, Q14693)

Metabolites:
Coenzyme A; DG(24:1(15Z)/20:5(5Z,8Z,11Z,14Z,17Z)/0:0); Dihydroxyacetone phosphate; Eicosapentaenoyl-CoA; Glycerol 3-phosphate; Hydrogen Ion; LPA(24:1(15Z)/0:0); NAD; NADH; Nervonoyl-CoA; PA(24:1(15Z)/20:5(5Z,8Z,11Z,14Z,17Z)); Phosphate; TG(24:1(15Z)/20:5(5Z,8Z,11Z,14Z,17Z)/18:3(9Z,12Z,15Z)); Water; alpha-Linolenoyl-CoA

Summary:
A triglyceride (TG, triacylglycerol, TAG, or triacylglyceride) is an ester derived from glycerol and three fatty acids. Triglycerides are the main constituents of body fat in humans and other animals, as well as vegetable fat. They are also present in the blood to enable the bidirectional transference of adipose fat and blood glucose from the liver, and are a major component of human skin oils. (Wikipedia) De novo biosynthesis of triglycerides is also known as the phosphatidic acid pathway, and it is mainly associated with the liver and adipose tissue. All membrane-localized enzymes are coloured dark green in the image. First, dihydroxyacetone phosphate (or glycerone phosphate) from glycolysis is used by the cytosolic enzyme glycerol-3-phosphate dehydrogenase [NAD(+)] to synthesize sn-glycerol 3-phosphate. Second, the mitochondrial outer membrane enzyme glycerol-3-phosphate acyltransferase esterifies an acyl-group to the sn-1 position of sn-glycerol 3-phosphate to form 1-acyl-sn-glycerol 3-phosphate (lysophosphatidic acid or LPA). The next three steps are localized to the endoplasmic reticulum membrane. The enzyme 1-acyl-sn-glycerol-3-phosphate acyltransferase converts LPA into phosphatidic acid (1,2-diacyl-sn-glycerol 3-phosphate) by esterifying an acyl-group to the sn-2 position of the glycerol backbone. Next, magnesium-dependent phosphatidate phosphatase catalyzes the conversion of phosphatidic acid into diacylglycerol. Last, the enzyme diacylglycerol O-acyltransferase synthesizes triacylglycerol from diacylglycerol and a fatty acyl-CoA.

References:
PMID 18238778, PMID 21873652, PMID 16214399, PMID 8944226, PMID 24549054, PMID 7772607, PMID 14702039, PMID 17974005

Pathway: De Novo Triacylglycerol Biosynthesis TG(24:1(15Z)/20:5(5Z,8Z,11Z,14Z,17Z)/18:3(9Z,12Z,15Z)) (SMP0024096, PW024971)